One subsystem of Sacccaromyces (27410/group-assignment-2021-Group-69420-lycopene-production-in-S.cerevisiae), a genome-scale metabolic model of an organism or community that the file does not name: 4 reactions and 1 gene.
The model file names no subsystems; reactions are grouped by the subsystem or pathway that their identifiers have in BiGG, VMH, KEGG or MetaCyc, so a group may be only a fragment of its pathway.

1. O succinylhomoserine lyase  methanethiol, EC 4.2.99.9
   O-Succinyl-L-homoserine + Methanethiol -> H+ + L-Methionine + Succinate  (cytosol)
   Genes: NP_011980.1

2. Tryptophanase  L cysteine, EC 4.4.1.1, 4.4.1.28, 4.4.1.8
   L-Cysteine + H2O -> H+ + Hydrogen sulfide + Ammonium + Pyruvate  (cytosol)
   Genes: NP_011980.1

3. Dihydroxy acid dehydratase  2 3 dihydroxy 3 methylpentanoate
   (R)-2,3-Dihydroxy-3-methylpentanoate -> H2O + R 2 Oxo 3 methylpentanoate  (cytosol)

4. Isoleucine dehydrogenase, EC 1.4.1.20, 1.4.1.9
   H2O + L-Isoleucine + Nicotinamide adenine dinucleotide <-> H+ + Nicotinamide adenine dinucleotide - reduced + Ammonium + R 2 Oxo 3 methylpentanoate  (cytosol)

Subsystem: Amino acids and related molecules